One subsystem of AGORA2 Staphylococcus aureus M0660, a genome-scale metabolic model of Staphylococcus aureus M0660, version 2.01: 7 reactions and 4 genes.

1. 5-aminosalicylic acid acetylation
   5-Aminosalicylic Acid (Mesalamine) [extracellular space] + Acetyl-CoA [cytosol] => N-Acetyl-5-Aminosalicylic Acid [extracellular space] + CoA [cytosol]
   Genes: 1213722.3.529_49.peg

2. Glycerone Phosphate Phosphohydrolase (Fostamatinib)
   O2 [extracellular space] + R788 (Fostamatinib) [extracellular space] => CO2 [extracellular space] + H+ [cytosol] + phosphate [cytosol] + R406 [extracellular space]
   Genes: 1213722.3.457.peg

3. Chloramphenicol Microbiota nitroreduction
   Chloramphenicol + H+ + NADPH <=> H2O + NADP+ + Nitrosochloramphenicol  (cytosol)
   Genes: 1213722.3.353.peg

4. Clonazepam Microbiota nitroreduction
   Clonazepam + 3 H+ + 3 NADPH <=> 7-Aminoclonazepam + 2 H2O + 3 NADP+  (cytosol)
   Genes: 1213722.3.353.peg

5. Cytidine Deaminase (Gemcitabine)
   Gemcitabine + H2O + H+ => 2,2-Difluorodeoxyuridine + Ammonium  (cytosol)
   Genes: 1213722.3.2138.peg

6. 5-aminosalicylic acid acetylation
   Acetyl-CoA [cytosol] + Isoniazid [extracellular space] <=> N-Acetylisoniazid [extracellular space] + CoA [cytosol]
   Genes: 1213722.3.529_49.peg

7. Nitrazepam Microbiota nitroreduction
   3 H+ + 3 NADPH + Nitrazepam, Benzalin, Neozepam <=> 7-Amino Nitrozepam + 2 H2O + 3 NADP+  (cytosol)
   Genes: 1213722.3.353.peg

Genes: 1213722.3.529_49.peg, 1213722.3.457.peg, 1213722.3.353.peg, 1213722.3.2138.peg

Subsystem: Drug metabolism